Shewanella_oneidensis_MR-1_SEED_model (yw595/SEED): Lysine biosynthesis
Organism: Shewanella oneidensis
8 reactions and 8 genes.
The model file names no subsystems; reactions are grouped by the subsystem or pathway that their identifiers have in BiGG, VMH, KEGG or MetaCyc, so a group may be only a fragment of its pathway.

- NADPH + H+ + Dihydrodipicolinate => NADP + tetrahydrodipicolinate in the cytosol. 2,3,4,5-Tetrahydrodipicolinate:NADP+ oxidoreductase (EC 1.3.1.26), encoded by peg.1022.
- H2O + Succinyl-CoA + tetrahydrodipicolinate => CoA + N-Succinyl-L-2-amino-6-oxopimelate in the cytosol. Succinyl-CoA:2,3,4,5-tetrahydropyridine-2,6-dicarboxylate (EC 2.3.1.117), encoded by peg.1462.
- 2-Oxoglutarate + N-Succinyl-L-2,6-diaminopimelate <=> L-Glutamate + N-Succinyl-L-2-amino-6-oxopimelate in the cytosol. N-Succinyl-L-2,6-diaminoheptanedioate:2-ocoglytarate (EC 2.6.1.17), encoded by peg.564.
- H2O + N-Succinyl-L-2,6-diaminopimelate => Succinate + LL-2,6-Diaminopimelate in the cytosol. N-Succinyl-LL-2,6-diaminoheptanedioate amidohydrolase (EC 3.5.1.18), encoded by peg.2203.
- LL-2,6-Diaminopimelate <=> meso-2,6-Diaminopimelate in the cytosol. LL-2,6-Diaminoheptanedioate 2-epimerase (EC 5.1.1.7), encoded by peg.3862.
- H+ + meso-2,6-Diaminopimelate => CO2 + L-Lysine in the cytosol. meso-2,6-Diaminoheptanedioate carboxy-lyase (EC 4.1.1.20), encoded by peg.3863.
- ATP + meso-2,6-Diaminopimelate + UDP-N-acetylmuramoyl-L-alanyl-D-glutamate => ADP + Phosphate + H+ + UDP-N-acetylmuramoyl-L-alanyl-D-gamma-glutamyl-meso-2-6-diaminopimelate in the cytosol. UDP-N-acetylmuramoyl-L-alanyl-D-glutamate:meso-2,6- (EC 6.3.2.13), encoded by peg.3783.
- ATP + Ala-Ala + UDP-N-acetylmuramoyl-L-alanyl-D-gamma-glutamyl-meso-2-6-diaminopimelate => ADP + Phosphate + H+ + UDP-N-acetylmuramoyl-L-alanyl-D-glutamyl-6-carboxy-L-lysyl-D-alanyl- D-alanine in the cytosol. UDP-N-acetylmuramoyl-L-alanyl-D-glutamyl-meso-2,6- (EC 6.3.2.15), encoded by peg.3782.

Genes: peg.3863, peg.3862, peg.1022, peg.2203, peg.564, peg.1462, peg.3783, peg.3782